One subsystem of KBase model GCF_000024945.1, a genome-scale metabolic model of Veillonella parvula DSM 2008: 14 reactions and 9 genes.
The model file names no subsystems; reactions are grouped by the subsystem or pathway that their identifiers have in BiGG, VMH, KEGG or MetaCyc, so a group may be only a fragment of its pathway.

- 2-Oxoglutarate + L-Tyrosine <-> L-Glutamate + p-hydroxyphenylpyruvate in the cytosol. L-Tyrosine:2-oxoglutarate aminotransferase (EC 2.6.1.1, 2.6.1.5, 2.6.1.57), encoded by (VPAR_RS05590 and VPAR_RS00380) or VPAR_RS05590 or VPAR_RS00665. KEGG R00734.
- Chorismate <-> Isochorismate in the cytosol. Chorismate hydroxymutase (EC 5.4.4.2, 5.4.99.6), encoded by VPAR_RS01860 or VPAR_RS01860. KEGG R01717.
- 2-Oxoglutarate + H+ + Isochorismate -> CO2 + 2-Succinyl-5-enolpyruvyl-6-hydroxy-3-cyclohexene-1-carboxylate in the cytosol. 2-succinyl-5-enolpyruvyl-6-hydroxy-3-cyclohexene-1-carboxylate synthase (EC 2.2.1.9), encoded by VPAR_RS01865. KEGG R08165.
- 2-Succinyl-5-enolpyruvyl-6-hydroxy-3-cyclohexene-1-carboxylate -> Pyruvate + SHCHC in the cytosol. 2-succinyl-6-hydroxy-2,4-cyclohexadiene-1-carboxylate synthase (EC 4.2.99.20), encoded by VPAR_RS01870. KEGG R08166.
- SHCHC -> H2O + Succinylbenzoate in the cytosol. (1R,6R)-6-hydroxy-2-succinylcyclohexa-2,4-diene-1-carboxylate hydrolyase (2-succinylbenzoate-forming) (EC 4.2.1.113), encoded by VPAR_RS01885. KEGG R04031.
- ATP + CoA + Succinylbenzoate -> PPi + AMP + H+ + Succinylbenzoyl-CoA in the cytosol. O-Succinylbenzoate:CoA ligase (AMP-forming) (EC 6.2.1.26), encoded by VPAR_RS01880. KEGG R04030.
- Succinylbenzoyl-CoA -> CoA + 1-4-Dihydroxy-2-naphthoate in the cytosol. O-Succinylbenzoyl-CoA 1,4-dihydroxy-2-naphthoate-lyase (EC 4.1.3.36), encoded by VPAR_RS01875. KEGG R04150.
- H+ + Succinylbenzoyl-CoA -> H2O + 1,4-Dihydroxy-2-naphthoyl-CoA in the cytosol. 4-(2-carboxyphenyl)-4-oxobutanoyl-CoA dehydratase (cyclizing) (EC 4.1.3.36), encoded by VPAR_RS01875. KEGG R07263.
- S-Adenosyl-L-methionine + 2-Octaprenyl-6-hydroxyphenol -> S-Adenosyl-homocysteine + H+ + 2-Octaprenyl-6-methoxyphenol in the cytosol. S-adenosyl-L-methionine:3-(all-trans-octaprenyl)benzene-1,2-diol 2-O-methyltransferase (EC 2.1.1.222), no gene assigned. KEGG R04988.
- 4-Hydroxybenzoate + Farnesylfarnesylgeraniol -> PPi + H+ + 3-Octaprenyl-4-hydroxybenzoate in the cytosol. all-trans-octaprenyl-diphosphate:4-hydroxybenzoate 3-octaprenyltransferase (EC 2.5.1.-, 2.5.1.39), no gene assigned. KEGG R05615.
- H+ + 3-Octaprenyl-4-hydroxybenzoate -> CO2 + 2-Octaprenylphenol in the cytosol. 3-octaprenyl-4-hydroxybenzoate carboxy-lyase (EC 4.1.1.-), no gene assigned. KEGG R04986.
- S-Adenosyl-L-methionine + 2-Octaprenyl-6-methoxy-1,4-benzoquinone -> S-Adenosyl-homocysteine + H+ + 2-Octaprenyl-3-methyl-6-methoxy-1,4-benzoquinone in the cytosol. rxn03397_c0 (EC 2.1.1.201), no gene assigned. KEGG R04990.
- NADPH + O2 + H+ + 2-Octaprenyl-3-methyl-6-methoxy-1,4-benzoquinone -> H2O + NADP + 2-Octaprenyl-3-methyl-5-hydroxy-6-methoxy-1,4-benzoquinone in the cytosol. 2-Octaprenyl-3-methyl-6-methoxy-1,4-benzoquinone ,NADPH2:oxygen oxidoreductase (EC 1.14.13.-), no gene assigned. KEGG R06146.
- S-Adenosyl-L-methionine + 2-Octaprenyl-3-methyl-5-hydroxy-6-methoxy-1,4-benzoquinone -> S-Adenosyl-homocysteine + H+ + Ubiquinone-8 in the cytosol. 3-demethylubiquinone-9 3-o-methyltransferase (EC 2.1.1.64), no gene assigned. KEGG R05614.

Genes: VPAR_RS01875, VPAR_RS01870, VPAR_RS05590, VPAR_RS00380, VPAR_RS00665, VPAR_RS01865, VPAR_RS01880, VPAR_RS01860, VPAR_RS01885

Subsystem: Ubiquinone and other terpenoid-quinone biosynthesis